Cardiolipin Biosynthesis CL(20:3(11Z,14Z,17Z)/18:0/18:1(9Z)/20:2(11Z,14Z)) (SMP0238407)

Organism: Homo sapiens
Category: Metabolite Pathway / Metabolic

Summary:
Cardiolipin (CL) is an important component of the inner mitochondrial membrane where it constitutes about 20% of the total lipid composition. It is essential for the optimal function of numerous enzymes that are involved in mitochondrial energy metabolism (Wikipedia). Cardiolipin biosynthesis occurs mainly in the mitochondria, but there also exists an alternative synthesis route for CDP-diacylglycerol that takes place in the endoplasmic reticulum. This second route may supplement this pathway. All membrane-localized enzymes are coloured dark green in the image. First, dihydroxyacetone phosphate (or glycerone phosphate) from glycolysis is used by the cytosolic enzyme glycerol-3-phosphate dehydrogenase [NAD(+)] to synthesize sn-glycerol 3-phosphate. Second, the mitochondrial outer membrane enzyme glycerol-3-phosphate acyltransferase esterifies an acyl-group to the sn-1 position of sn-glycerol 3-phosphate to form 1-acyl-sn-glycerol 3-phosphate (lysophosphatidic acid or LPA). Third, the enzyme 1-acyl-sn-glycerol-3-phosphate acyltransferase converts LPA into phosphatidic acid (PA or 1,2-diacyl-sn-glycerol 3-phosphate) by esterifying an acyl-group to the sn-2 position of the glycerol backbone. PA is then transferred to the inner mitochondrial membrane to continue cardiolipin synthesis. Fourth, magnesium-dependent phosphatidate cytidylyltransferase catalyzes the conversion of PA into CDP-diacylglycerol. Fifth, CDP-diacylglycerol--glycerol-3-phosphate 3-phosphatidyltransferase synthesizes phosphatidylglycerophosphate (PGP). Sixth, phosphatidylglycerophosphatase and protein-tyrosine phosphatase dephosphorylates PGP to form phosphatidylglycerol (PG). Last, cardiolipin synthase catalyzes the synthesis of cardiolipin by transferring a phosphatidyl group from a second CDP-diacylglycerol to PG. It requires a divalent metal cation cofactor.

Reactions among these elements:
1. Dihydroxyacetone phosphate + NADH => Glycerol 3-phosphate + NAD; enzyme: Glycerol-3-phosphate dehydrogenase [NAD(+)], cytoplasmic (GPD1)

Proteins:
Glycerol-3-phosphate dehydrogenase [NAD(+)], cytoplasmic (GPD1, P21695); 1-Acyl-sn-glycerol-3-phosphate acyltransferase epsilon (AGPAT5, Q9NUQ2); Phosphatidate cytidylyltransferase 2 (CDS2, O95674); CDP-diacylglycerol--glycerol-3-phosphate 3-phosphatidyltransferase, mitochondrial (PGS1, Q32NB8); Phosphatidylglycerophosphatase and protein-tyrosine phosphatase 1 (PTPMT1, Q8WUK0); Cardiolipin synthase (CRLS1, Q9UJA2); Glycerol-3-phosphate acyltransferase

Genes in the diagram:
GPAM

Metabolites:
Coenzyme A; Cytidine monophosphate; Cytidine triphosphate; Dihydroxyacetone phosphate; Eicosatrienoyl-CoA; Glycerol 3-phosphate; Hydrogen Ion; NAD; NADH; PG(16:0/16:0); Phosphate; Pyrophosphate; Stearoyl-CoA; Water

References:
PMID 16678169, PMID 21173190, PMID 22409430, PMID 18238778, PMID 16460752, PMID 24549054, PMID 7772607, PMID 14702039, PMID 17974005